Fructose and mannose metabolism in Lacticaseibacillus paracasei subsp. tolerans Lpl7
Subsystem of Lactobacillus paracasei subsp. tolerans Lpl7 (Tjmoutinho/Lactobacillus), a genome-scale metabolic model of Lacticaseibacillus paracasei subsp. tolerans Lpl7. It holds 8 reactions and 11 genes.
The model file names no subsystems; reactions are grouped by the subsystem or pathway that their identifiers have in BiGG, VMH, KEGG or MetaCyc, so a group may be only a fragment of its pathway.

reaction | equation | compartment | EC | gene rule | PMID
rxn02313 | NADPH + H+ + L-Sorbose 1P ⇌ NADP + Sorbitol 6-phosphate | cytosol | 1.1.1.- | 1256230_._3_._peg_._2413 | -
D-sorbitol-6-phosphate:NAD 2-oxidoreductase | NAD + Sorbitol 6-phosphate ⇌ NADH + H+ + D-fructose-6-phosphate | cytosol | 1.1.1.140 | 1256230_._3_._peg_._2402 or 1256230_._3_._peg_._2402 | -
ATP:6-deoxy-L-galactose 1-phosphotransferase | ATP + L-Fucose ⇌ ADP + H+ + L-Fucose 1-phosphate | cytosol | 2.7.1.52 | 1256230_._3_._peg_._47 | -
ATP:D-fructose 1-phosphotransferase | ATP + D-Fructose ⇌ ADP + H+ + D-fructose-1-phosphate | cytosol | 2.7.1.3 | 1256230_._3_._peg_._877 | -
ATP:D-fructose-1-phosphate 6-phosphotransferase | ATP + D-fructose-1-phosphate ⇌ ADP + H+ + D-fructose-1,6-bisphosphate | cytosol | 2.7.1.56 | ((1256230_._3_._peg_._1719 or 1256230_._3_._peg_._1894) and 1256230_._3_._peg_._47) or 1256230_._3_._peg_._1731 | -
D-Fructose 1-phosphate D-glyceraldehyde-3-phosphate-lyase | D-fructose-1-phosphate ⇌ Glycerone-phosphate + D-Glyceraldehyde | cytosol | 4.1.2.13 | 1256230_._3_._peg_._1636 | -
L-Rhamnulose-1-phosphate lactaldehyde-lyase | L-Rhamnulose 1-phosphate ⇌ Glycerone-phosphate + L-Lactaldehyde | cytosol | 4.1.2.19 | 1256230_._3_._peg_._1954 or 1256230_._3_._peg_._2289 | -
D-Mannose 6-phosphate 1,6-phosphomutase | D-mannose-6-phosphate ⇌ D-Mannose1-phosphate | cytosol | 5.4.2.8 | 1256230_._3_._peg_._770 | -